One subsystem of Path2Models BMID000000141125, a genome-scale metabolic model of Haliscomenobacter hydrossis (strain ATCC 27775 / DSM 1100 / LMG 10767 / O): 26 reactions and 40 genes.
The model assigns no subsystems; reactions are grouped by the KEGG pathway of their KEGG reaction, so a group may be only a fragment of its pathway. Arrows are two-way because the pipeline did not curate directions.

reaction | equation | compartment | EC | gene rule | PMID
oxalosuccinate carboxy-lyase (2-oxoglutarate-forming) | H(+) + oxalatosuccinate(3-) <=> CO(2) + 2-oxoglutarate | intracellular | 1.1.1.41, 1.1.1.42, 4.1.1.- | Halhy_6126 or Halhy_6516 or MetaCyc_GI21_6577_MONOMER or MetaCyc_GI21_6180_MONOMER | -
2-oxoglutarate:ferredoxin oxidoreductase (decarboxylating) | 2 H(+) + CO(2) + 2 reduced ferredoxin + succinyl-CoA(5-) <=> CoA + 2 oxidized ferredoxin + 2-oxoglutarate | intracellular | 1.2.7.3 | Halhy_3671 or Halhy_3672 or Halhy_3215 or Halhy_3353 or Halhy_3578 or Halhy_4276 or Halhy_5879 | -
R00621 | 2 H(+) + 2-oxoglutarate + Thiamine diphosphate <=> CO(2) + 3-Carboxy-1-hydroxypropyl-ThPP | intracellular | 1.2.4.2 | Halhy_4276 or Halhy_3215 or Halhy_3353 or Halhy_3578 or Halhy_3671 or Halhy_3672 or Halhy_5879 | -
R03316 | [Dihydrolipoyllysine-residue succinyltransferase] S-succinyldihydrolipoyllysine + Thiamine diphosphate <=> 3-Carboxy-1-hydroxypropyl-ThPP + Enzyme N6-(lipoyl)lysine | intracellular | 1.2.4.2 | Halhy_4276 or Halhy_3215 or Halhy_3353 or Halhy_3578 or Halhy_3671 or Halhy_3672 or Halhy_5879 | -
R03270 | H(+) + [Dihydrolipoyllysine-residue acetyltransferase] S-acetyldihydrolipoyllysine + Thiamine diphosphate <=> 2-Hydroxyethyl-ThPP + Enzyme N6-(lipoyl)lysine | intracellular | 1.2.4.1 | Halhy_0067 or Halhy_5564 or Halhy_3353 or Halhy_4264 or Halhy_5879 | -
pyruvate:thiamin diphosphate acetaldehydetransferase (decarboxylating) | H(+) + H(+) + pyruvate + Thiamine diphosphate <=> CO(2) + 2-Hydroxyethyl-ThPP | intracellular | 1.2.4.1, 2.2.1.6, 4.1.1.1 | Halhy_0067 or Halhy_5564 or Halhy_6524 or Halhy_6525 or Halhy_3353 or Halhy_4264 or Halhy_5879 or MetaCyc_GI21_68_MONOMER or MetaCyc_GI21_3086_MONOMER or MetaCyc_GI21_5613_MONOMER | -
GTP:oxaloacetate carboxy-lyase (adding GTP;phosphoenolpyruvate-forming) | H(+) + oxaloacetate + GTP <=> CO(2) + GDP(2-) + phosphoenolpyruvate | intracellular | 4.1.1.32 | Halhy_2322 or MetaCyc_GI21_2341_MONOMER | -
ITP:oxaloacetate carboxy-lyase (adding ITP; phosphoenolpyruvate-forming) | H(+) + CO(2) + phosphoenolpyruvate + IDP <=> ITP(3-) + oxaloacetate | intracellular | 4.1.1.32, 4.1.1.49 | Halhy_2322 | -
Succinate:CoA ligase (IDP-forming) | H(+) + phosphate + IDP + succinyl-CoA(5-) <=> CoA + succinate(2-) + ITP(3-) | intracellular | 6.2.1.4 | Halhy_4779 or Halhy_5799 | -
Succinate:CoA ligase (ADP-forming) | ADP + phosphate + succinyl-CoA(5-) <=> CoA + succinate(2-) + ATP | intracellular | 6.2.1.4, 6.2.1.5 | Halhy_4779 or Halhy_5799 | -
Succinate:CoA ligase (GDP-forming) | H(+) + CoA + succinate(2-) + GTP <=> GDP(2-) + phosphate + succinyl-CoA(5-) | intracellular | 6.2.1.4 | Halhy_4779 or Halhy_5799 | -
succinyl-CoA:enzyme N6-(dihydrolipoyl)lysine S-succinyltransferase | dihydrolipoylprotein + succinyl-CoA(5-) <=> CoA + [Dihydrolipoyllysine-residue succinyltransferase] S-succinyldihydrolipoyllysine | intracellular | 2.3.1.61 | Halhy_3215 or Halhy_3578 or Halhy_3353 or Halhy_3671 or Halhy_3672 or Halhy_4276 or Halhy_5879 | -
Succinate:ubiquinone oxidoreductase | succinate(2-) + Ubiquinone <=> Ubiquinol + fumarate(2-) | intracellular | 1.3.5.1 | Halhy_1675 or Halhy_1676 or Halhy_1677 | -
(S)-malate hydro-lyase (fumarate-forming) | H2O + fumarate(2-) <=> (S)-malate | intracellular | 4.2.1.2 | Halhy_1387 or MetaCyc_GI21_1399_MONOMER | -
(S)-malate:NAD+ oxidoreductase | H(+) + NADH(2-) + oxaloacetate <=> NAD(+) + (S)-malate | intracellular | 1.1.1.299, 1.1.1.37, 1.1.1.38 | Halhy_0859 or MetaCyc_GI21_870_MONOMER | -
enzyme N6-(dihydrolipoyl)lysine:NAD+ oxidoreductase | H(+) + NADH(2-) + Enzyme N6-(lipoyl)lysine <=> dihydrolipoylprotein + NAD(+) | intracellular | 1.8.1.4 | Halhy_3353 or Halhy_5879 or Halhy_3215 or Halhy_3578 or Halhy_3671 or Halhy_3672 or Halhy_4276 or Halhy_3056 or Halhy_4126 or Halhy_0067 or Halhy_4264 or Halhy_5564 | -
acetyl-CoA:enzyme N6-(dihydrolipoyl)lysine S-acetyltransferase | dihydrolipoylprotein + acetyl-CoA(4-) <=> CoA + [Dihydrolipoyllysine-residue acetyltransferase] S-acetyldihydrolipoyllysine | intracellular | 2.3.1.12 | Halhy_4264 or Halhy_0067 or Halhy_3353 or Halhy_5564 or Halhy_5879 | -
Isocitrate:NAD+ oxidoreductase (decarboxylating) | NAD(+) + isocitrate(3-) <=> NADH(2-) + CO(2) + 2-oxoglutarate | intracellular | 1.1.1.286, 1.1.1.41 | Halhy_6126 or Halhy_6516 | -
pyruvate:ferredoxin 2-oxidoreductase (CoA-acetylating) | H(+) + CO(2) + reduced ferredoxin + acetyl-CoA(4-) <=> CoA + oxidized ferredoxin + pyruvate | intracellular | 1.2.7.-, 1.2.7.1 | Halhy_0067 or Halhy_3353 or Halhy_4264 or Halhy_5564 or Halhy_5879 or Halhy_6513 | -
Pyruvate:carbon-dioxide ligase (ADP-forming) | pyruvate + ATP + bicarbonate <=> H(+) + oxaloacetate + ADP + phosphate | intracellular | 6.4.1.1 | Halhy_1567 or MetaCyc_GI21_188_MONOMER or MetaCyc_GI21_1579_MONOMER | -
acetyl-CoA:oxaloacetate C-acetyltransferase (thioester-hydrolysing) | H2O + acetyl-CoA(4-) + oxaloacetate <=> H(+) + CoA + citrate | intracellular | 2.3.3.1, 2.3.3.3, 4.1.3.7 | Halhy_1999 or MetaCyc_GI21_2016_MONOMER | -
citrate hydro-lyase (cis-aconitate-forming) | H2O + cis-aconitate(3-) <=> citrate | intracellular | 4.2.1.3, 4.2.1.4 | Halhy_2507 or MetaCyc_GI21_2527_MONOMER | -
acetyl-CoA:oxaloacetate C-acetyltransferase [(pro-S)-carboxymethyl-forming, ADP-phosphorylating] | CoA + citrate + ATP <=> acetyl-CoA(4-) + oxaloacetate + ADP + phosphate | intracellular | 2.3.3.8, 4.1.3.6 | Halhy_1999 | -
ATP:oxaloacetate carboxy-lyase (transphosphorylating;phosphoenolpyruvate-forming) | CO(2) + ADP + phosphoenolpyruvate <=> ATP + oxaloacetate | intracellular | 4.1.1.49 | Halhy_2322 | -
Isocitrate:NADP+ oxidoreductase | H(+) + oxalatosuccinate(3-) + NADPH <=> NADP(+) + isocitrate(3-) | intracellular | 1.1.1.42 | Halhy_6126 or Halhy_6516 | -
isocitrate hydro-lyase (cis-aconitate-forming) | H2O + cis-aconitate(3-) <=> isocitrate(3-) | intracellular | 4.2.1.3 | Halhy_2507 | -

Genes: Halhy_0067, Halhy_5564, Halhy_6524, Halhy_6525, Halhy_3353, Halhy_4264, Halhy_5879, MetaCyc_GI21_68_MONOMER, MetaCyc_GI21_3086_MONOMER, MetaCyc_GI21_5613_MONOMER, Halhy_3215, Halhy_3578, Halhy_3671, Halhy_3672, Halhy_4276, Halhy_3056, Halhy_4126, Halhy_2322, MetaCyc_GI21_2341_MONOMER, Halhy_4779, Halhy_5799, Halhy_6126, Halhy_6516, MetaCyc_GI21_6577_MONOMER, MetaCyc_GI21_6180_MONOMER, Halhy_1387, MetaCyc_GI21_1399_MONOMER, Halhy_2507, MetaCyc_GI21_2527_MONOMER, Halhy_1999, MetaCyc_GI21_2016_MONOMER, Halhy_0859, MetaCyc_GI21_870_MONOMER, Halhy_1567, MetaCyc_GI21_188_MONOMER, MetaCyc_GI21_1579_MONOMER, Halhy_6513, Halhy_1675, Halhy_1676, Halhy_1677

Subsystem: Citrate cycle (TCA cycle)